Path2Models BMID000000140828: Aminoacyl-tRNA biosynthesis
Organism: Erwinia amylovora (strain CFBP1430)
25 reactions and 56 genes.
The model assigns no subsystems; reactions are grouped by the KEGG pathway of their KEGG reaction, so a group may be only a fragment of its pathway. Arrows are two-way because the pipeline did not curate directions.

reaction | equation | compartment | EC | gene rule | PMID
MNXR55909_i: selenophosphate:L-seryl-tRNASec selenium transferase | H(+) + phosphate + L-selenocysteinyl-tRNA(Sec) <=> selenophosphate + L-seryl-tRNA(Sec) | intracellular | 2.9.1.1 | EAMY_3120 or MetaCyc_GCM3_3182_MONOMER | -
MNXR60695_i: L-serine:tRNASec ligase (AMP-forming) | H(+) + ATP + L-serine + tRNA(Sec) <=> diphosphate(3-) + AMP + L-seryl-tRNA(Sec) | intracellular | 6.1.1.11 | EAMY_1338 or MetaCyc_GCM3_1389_MONOMER | -
MNXR48752_i: L-glutamate:tRNA(Glu) ligase (AMP-forming) | ATP + L-glutamate + tRNA(Glu) <=> diphosphate(3-) + AMP + L-glutamyl-tRNA(Glu) | intracellular | 6.1.1.17, 6.1.1.24 | EAMY_2476 or MetaCyc_GCM3_2533_MONOMER or MetaCyc_GCM3_2852_MONOMER | -
MNXR59559_i: Glu-tRNA(Gln):L-glutamine amido-ligase(ADP-forming) | H2O + ATP + L-glutamine zwitterion + L-glutamyl-tRNA(Glu) <=> 2 H(+) + ADP + L-glutamate + Gln-tRNA(Gln) + phosphate | intracellular | 6.3.5.7 | EAMY_0854 | -
MNXR35885_i: L-Glutamine:tRNA(Gln) ligase (AMP-forming) | H(+) + diphosphate(3-) + AMP + Gln-tRNA(Gln) <=> ATP + L-glutamine zwitterion + tRNA(Gln) | intracellular | 6.1.1.18 | EAMY_1145 or MetaCyc_GCM3_1194_MONOMER | -
MNXR36000_i: Asp-tRNA(Asn):L-glutamine amido-ligase (ADP-forming) | H2O + ATP + L-glutamine zwitterion + L-aspartyl-tRNA(Asn) <=> 2 H(+) + ADP + L-glutamate + Asn-tRNA(Asn) + phosphate | intracellular | 6.3.5.6 | EAMY_0854 | -
MNXR48605_i: L-Asparagine:tRNA(Asn) ligase (AMP-forming) | H(+) + diphosphate(3-) + AMP + Asn-tRNA(Asn) <=> L-asparagine zwitterion + ATP + tRNA(Asn) | intracellular | 6.1.1.22 | EAMY_1365 or MetaCyc_GCM3_1416_MONOMER | -
MNXR48610_i: L-Isoleucine:tRNA(Ile) ligase (AMP-forming) | H(+) + diphosphate(3-) + AMP + L-isoleucyl-tRNA(Ile) <=> L-isoleucine zwitterion + ATP + tRNA(Ile) | intracellular | 6.1.1.5 | EAMY_2937 or MetaCyc_GCM3_3000_MONOMER | -
MNXR48609_i: L-Histidine:tRNA(His) ligase (AMP-forming) | H(+) + diphosphate(3-) + AMP + L-histidyl-tRNA(His) <=> L-histidine zwitterion + ATP + tRNA(His) | intracellular | 6.1.1.21 | EAMY_2578 or EAMY_3193 or MetaCyc_GCM3_2636_MONOMER or MetaCyc_GCM3_3259_MONOMER or MetaCyc_GCM3_3261_MONOMER | -
MNXR48614_i: L-Phenylalanine:tRNA(Ala) ligase (AMP-forming) | H(+) + diphosphate(3-) + AMP + L-phenylalanyl-tRNA(Phe) <=> ATP + tRNA(Phe) + L-phenylalanine | intracellular | 6.1.1.20 | EAMY_1652 or EAMY_1653 or MetaCyc_GCM3_1706_MONOMER or MetaCyc_GCM3_1707_MONOMER | -
MNXR48603_i: L-Arginine:tRNA(Arg) ligase (AMP-forming) | 2 H(+) + diphosphate(3-) + AMP + Arg-tRNA(Arg) <=> ATP + L-argininium(1+) + tRNA(Arg) | intracellular | 6.1.1.19 | EAMY_2082 or MetaCyc_GCM3_2132_MONOMER | -
MNXR55176_i: L-Cysteine:tRNA(Cys) ligase (AMP-forming) | H(+) + ATP + L-cysteine zwitterion + tRNA(Cys) <=> diphosphate(3-) + AMP + L-cysteinyl-tRNA(Cys) | intracellular | 6.1.1.16 | EAMY_1053 or MetaCyc_GCM3_1095_MONOMER | -
MNXR48608_i: glycine:tRNA(Gly) ligase (AMP-forming) | H(+) + diphosphate(3-) + AMP + glycyl-tRNA(Gly) <=> glycine + ATP + tRNA(Gly) | intracellular | 6.1.1.14 | EAMY_3633 or EAMY_3634 or MetaCyc_GCM3_3699_MONOMER | -
MNXR55086_i: L-Aspartate:tRNA(Asp) ligase (AMP-forming) | ATP + L-aspartate(1-) + tRNA(Asp) <=> diphosphate(3-) + AMP + L-aspartyl-tRNA(Asn) | intracellular | 6.1.1.12, 6.1.1.23 | EAMY_2069 or MetaCyc_GCM3_2119_MONOMER | -
MNXR48615_i: L-Serine:tRNA(Ser) ligase (AMP-forming) | H(+) + diphosphate(3-) + AMP + L-seryl-tRNA(Ser) <=> ATP + L-serine + tRNA(Ser) | intracellular | 6.1.1.11 | EAMY_1338 or MetaCyc_GCM3_1389_MONOMER | -
MNXR48613_i: L-Methionine:tRNAMet ligase (AMP-forming) | H(+) + diphosphate(3-) + AMP + Met-tRNA(Met) <=> ATP + L-methionine zwitterion + tRNA(Met) | intracellular | 6.1.1.10 | EAMY_2279 or MetaCyc_GCM3_2332_MONOMER | -
MNXR50045_i: L-Valine:tRNAVal ligase (AMP-forming) | H(+) + diphosphate(3-) + AMP + L-valyl-tRNA(Val) <=> L-valine zwitterion + ATP + tRNA(Val) | intracellular | 6.1.1.9 | EAMY_0374 or MetaCyc_GCM3_402_MONOMER | -
MNXR39686_i: L-Alanine:tRNA(Ala) ligase (AMP-forming) | H(+) + diphosphate(3-) + AMP + Ala-tRNA(Ala) <=> ATP + L-alanine zwitterion + tRNA(Ala) | intracellular | 6.1.1.7 | EAMY_0807 or MetaCyc_GCM3_280_MONOMER or MetaCyc_GCM3_838_MONOMER | -
MNXR55679_i: L-Lysine:tRNALys ligase (AMP-forming) | H(+) + ATP + L-lysinium(1+) + MNXM95609 <=> diphosphate(3-) + AMP + L-lysyl-tRNA(Lys) | intracellular | 6.1.1.6 | EAMY_0659 or EAMY_3171 or MetaCyc_GCM3_689_MONOMER or MetaCyc_GCM3_3236_MONOMER | -
MNXR48611_i: L-Leucine:tRNA(Leu) ligase (AMP-forming) | H(+) + diphosphate(3-) + AMP + Leu-tRNA(Leu) <=> L-leucine zwitterion + ATP + tRNA(Leu) | intracellular | 6.1.1.4 | EAMY_1124 or MetaCyc_GCM3_1168_MONOMER | -
MNXR48616_i: L-Threonine:tRNA(Thr) ligase (AMP-forming) | H(+) + diphosphate(3-) + AMP + L-threonyl-tRNA(Thr) <=> L-threonine zwitterion + ATP + tRNA(Thr) | intracellular | 6.1.1.3 | EAMY_1648 or MetaCyc_GCM3_1702_MONOMER | -
MNXR48617_i: L-Tryptophan -tRNA(Trp) ligase (AMP-forming) | H(+) + diphosphate(3-) + AMP + L-tryptophyl-tRNA(Trp) <=> ATP + tRNA(Trp) + L-tryptophan zwitterion | intracellular | 6.1.1.2 | EAMY_3425 or MetaCyc_GCM3_3495_MONOMER | -
MNXR39679_i: L-Tyrosine:tRNA(Tyr) ligase (AMP-forming) | H(+) + diphosphate(3-) + AMP + L-tyrosyl-tRNA(Tyr) <=> ATP + L-tyrosine zwitterion + tRNA(Tyr) | intracellular | 6.1.1.1 | EAMY_1707 or MetaCyc_GCM3_1758_MONOMER | -
MNXR39691_i: L-proline:tRNA(Pro) ligase (AMP-forming) | H(+) + diphosphate(3-) + AMP + L-prolyl-tRNA(Pro) <=> L-proline + ATP + tRNA(Pro) | intracellular | 6.1.1.15 | EAMY_2733 or MetaCyc_GCM3_1077_MONOMER or MetaCyc_GCM3_2281_MONOMER or MetaCyc_GCM3_2796_MONOMER | -
MNXR55425_i: 10-Formyltetrahydrofolate:L-methionyl-tRNA N-formyltransferase | (6S)-5,6,7,8-tetrahydrofolate + N-formylmethionyl-tRNA(fMet) <=> 10-formyltetrahydrofolate(2-) + Met-tRNA(Met) | intracellular | 2.1.2.9 | EAMY_3351 | -